Bacteroides_ovatus (ChildrenGutMicrobialGEMs): Phenylalanine, tyrosine and tryptophan biosynthesis
Organism: Bacteroides ovatus
17 reactions.

1. Phosphoenolpyruvate:D-erythrose-4-phosphate, EC 2.5.1.54
   H2O + Phosphoenolpyruvate + D-Erythrose4-phosphate -> H+ + DAHP + Phosphate  (cyrosol)

2. 2-Dehydro-3-deoxy-D-arabino-heptonate 7-phosphate phosphate-lyase, EC 4.2.3.4
   DAHP -> H+ + 5-Dehydroquinate + Phosphate  (cyrosol)

3. 3-Dehydroquinate hydro-lyase, EC 4.2.1.10
   5-Dehydroquinate -> H2O + 3-Dehydroshikimate  (cyrosol)

4. Shikimate:NADP+ 5-oxidoreductase, EC 1.1.1.25
   NADP + Shikimate <-> H+ + NADPH + 3-Dehydroshikimate  (cyrosol)

5. L-Aspartate:2-oxoglutarate aminotransferase, EC 2.6.1.57
   Oxaloacetate + Pretyrosine <-> L-Aspartate + Prephenate  (cyrosol)

6. Prephenate hydro-lyase (decarboxylating), EC 4.2.1.51
   H+ + Prephenate -> CO2 + H2O + Phenylpyruvate  (cyrosol)

7. Prephenate:NADP+ oxidoreductase(decarboxylating), EC 1.3.1.13
   NADP + Prephenate -> CO2 + NADPH + p-hydroxyphenylpyruvate  (cyrosol)

8. Prephenate:NAD+ oxidoreductase(decarboxylating), EC 1.3.1.12
   NAD + Prephenate -> CO2 + NADH + p-hydroxyphenylpyruvate  (cyrosol)

9. 5-O-(1-Carboxyvinyl)-3-phosphoshikimate phosphate-lyase, EC 4.2.3.5
   5-O--1-Carboxyvinyl-3-phosphoshikimate -> H+ + Phosphate + Chorismate  (cyrosol)

10. Chorismate pyruvate-lyase (amino-accepting), EC 4.1.3.27
   Chorismate + NH3 <-> H+ + H2O + Pyruvate + Anthranilate  (cyrosol)

11. N-(5-Phospho-D-ribosyl)anthranilate:pyrophosphate, EC 2.4.2.18
   PPi + N-5-phosphoribosyl-anthranilate <-> PRPP + Anthranilate  (cyrosol)

12. Chorismate pyruvate-lyase (amino-accepting), EC 4.1.3.27
   Chorismate + L-Glutamine -> H+ + Pyruvate + L-Glutamate + Anthranilate  (cyrosol)

13. ATP:shikimate 3-phosphotransferase, EC 2.7.1.71
   ATP + Shikimate <-> ADP + 3-phosphoshikimate  (cyrosol)

14. N-(5-Phospho-beta-D-ribosyl)anthranilate ketol-isomerase, EC 5.3.1.24
   N-5-phosphoribosyl-anthranilate <-> 1-(2-carboxyphenylamino)-1-deoxyribulose 5-phosphate  (cyrosol)

15. 1-(2-Carboxyphenylamino)-1-deoxy-D-ribulose-5-phosphate, EC 4.1.1.48
   H+ + 1-(2-carboxyphenylamino)-1-deoxyribulose 5-phosphate <-> CO2 + H2O + Indoleglycerol phosphate  (cyrosol)

16. (1S,2R)-1-C-(indol-3-yl)glycerol 3-phosphate, EC 4.1.2.8
   Indoleglycerol phosphate <-> Glyceraldehyde3-phosphate + indol  (cyrosol)

17. L-Serine hydro-lyase (adding indoleglycerol-phosphate), EC 4.2.1.122
   L-Serine + indol -> H2O + L-Tryptophan  (cyrosol)